1736229.0 (lanl/friendlyNets): Citrate cycle (TCA cycle)
Organism: Devosia sp. Leaf64
12 reactions and 13 genes.
The model file names no subsystems; reactions are grouped by the subsystem or pathway that their identifiers have in BiGG, VMH, KEGG or MetaCyc, so a group may be only a fragment of its pathway.

1. Pyruvate:carbon-dioxide ligase (ADP-forming), EC 6.4.1.1
   ATP + Pyruvate + H2CO3 → Oxaloacetate + ADP + Phosphate + H+  (cytosol)
   Genes: WP_062629458.1

2. (S)-malate:NAD+ oxidoreductase, EC 1.1.1.299, 1.1.1.37
   L-Malate + NAD ⇌ NADH + Oxaloacetate + H+  (cytosol)
   Genes: WP_062631518.1 or WP_062631175.1

3. acetyl-CoA:oxaloacetate C-acetyltransferase (thioester-hydrolysing), EC 2.3.3.1, 2.3.3.16, 2.3.3.3
   H2O + Acetyl-CoA + Oxaloacetate → CoA + H+ + Citrate  (cytosol)
   Genes: WP_062630136.1 or WP_062630135.1 or WP_061911435.1

4. citrate hydro-lyase (cis-aconitate-forming), EC 4.2.1.3, 4.2.1.4
   Citrate ⇌ H2O + cis-Aconitate  (cytosol)
   Genes: WP_062630594.1

5. isocitrate hydro-lyase (cis-aconitate-forming), EC 4.2.1.3
   Isocitrate ⇌ cis-Aconitate + H2O  (cytosol)
   Genes: WP_062630594.1

6. Succinate:CoA ligase (ADP-forming), EC 6.2.1.5
   ATP + CoA + Succinate → ADP + Phosphate + Succinyl-CoA  (cytosol)
   Genes: WP_061910266.1 and WP_061910264.1

7. succinyl-CoA:enzyme N6-(dihydrolipoyl)lysine S-succinyltransferase, EC 2.3.1.61
   Succinyl-CoA + Dihydrolipoamide ⇌ CoA + S-Succinyldihydrolipoamide  (cytosol)
   Genes: WP_062631519.1

8. 3-Carboxy-1-hydroxypropyl-ThPP:lipoamde, EC 1.2.4.2
   3-Carboxy-1-hydroxypropyl-ThPP + Lipoamide ⇌ S-Succinyldihydrolipoamide + TPP  (cytosol)
   Genes: WP_061910268.1

9. 2-Oxoglutarate:Thiamin diphosphate 2-oxidoreductase(decarboxylating, EC 1.2.4.2
   2-Oxoglutarate + TPP + H+ → CO2 + 3-Carboxy-1-hydroxypropyl-ThPP  (cytosol)
   Genes: WP_061910268.1

10. (S)-malate hydro-lyase (fumarate-forming), EC 4.2.1.2
   L-Malate ⇌ H2O + Fumarate  (cytosol)
   Genes: WP_062629479.1

11. Isocitrate:NADP+ oxidoreductase (decarboxylating), EC 1.1.1.42
   Isocitrate + NADP ⇌ NADPH + H+ + Oxalosuccinate  (cytosol)
   Genes: WP_061911247.1

12. oxalosuccinate carboxy-lyase (2-oxoglutarate-forming), EC 1.1.1.42, 4.1.1.-
   Oxalosuccinate + H+ → 2-Oxoglutarate + CO2  (cytosol)
   Genes: WP_061911247.1